AGORA2 Escherichia coli P0304777 9: Ascorbate and aldarate metabolism
Organism: Escherichia coli P0304777 9
6 reactions and 4 genes.

- L-ascorbate-6-phosphate + Water => 3-keto-L-gulonate-6-phosphate + proton in the cytosol. L-ascorbate 6-phosphate lactonase (EC 3.1.1.-), encoded by ECP03047779_RS22470.
- D-Galactarate => 5-Dehydro-4-deoxy-D-glucarate + Water in the cytosol. galactarate dehydratase (EC 4.2.1.42), encoded by ECP03047779_RS16780.
- 5-Dehydro-4-deoxy-D-glucarate => 2-Hydroxy-3-oxopropanoate + Pyruvate in the cytosol. 5-dehydro-4-deoxyglucarate aldolase (EC 4.1.2.20), encoded by ECP03047779_RS16770.
- 2-Hydroxy-3-oxopropanoate + Pyruvate <=> 2-Dehydro-3-deoxy-D-glucarate in the cytosol. 2-dehydro-3-deoxyglucarate aldolase (EC 4.1.2.20), encoded by ECP03047779_RS16770.
- D-glucarate(2-) => 5-Dehydro-4-deoxy-D-glucarate + Water in the cytosol. glucarate dehydratase (EC 4.2.1.40), encoded by ECP03047779_RS14815.
- D-glucarate(2-) => 2-Dehydro-3-deoxy-D-glucarate + Water in the cytosol. D-glucarate hydro-lyase (EC 4.2.1.40), encoded by ECP03047779_RS14815.

Genes: ECP03047779_RS16770, ECP03047779_RS22470, ECP03047779_RS16780, ECP03047779_RS14815